Cardiolipin Biosynthesis CL(16:1(9Z)/16:1(11Z)/16:1(9Z)/22:0) (PW012808)

Organism: Saccharomyces cerevisiae S288C
Source: YMDB

Reactions of these enzymes among the pathway's metabolites:
1. PA(16:1(9Z)/16:1(11Z)) + Hydrogen Ion + Cytidine triphosphate => Pyrophosphate + CDP-DG(16:1(9Z)/16:1(11Z)); enzyme: Phosphatidate cytidylyltransferase (CDS1), Phosphatidate cytidylyltransferase, mitochondrial (TAM41)
2. CDP-DG(16:1(9Z)/16:1(11Z)) + Glycerol 3-phosphate => PGP(16:1(9Z)/16:1(11Z)) + Hydrogen Ion + Cytidine monophosphate; enzyme: CDP-diacylglycerol--glycerol-3-phosphate 3-phosphatidyltransferase (PGS1)
3. PGP(16:1(9Z)/16:1(11Z)) + Water => Phosphate + PG(16:1(9Z)/16:1(11Z)); enzyme: Phosphatidylglycerophosphatase GEP4, mitochondrial (GEP4)
4. PG(16:1(9Z)/16:1(11Z)) + CDP-DG(16:1(9Z)/22:0) => Cytidine monophosphate + Hydrogen Ion + CL(16:1(9Z)/16:1(11Z)/16:1(9Z)/22:0); enzyme: Cardiolipin synthase (CRD1)
5. CL(16:1(9Z)/16:1(11Z)/16:1(9Z)/22:0) => 1-MLCL(0:0/16:0/16:0/16:0); enzyme: Cld1p (N1P9W4)
6. 2-MLCL(16:0/16:0/16:0/0:0) => CL(16:1(9Z)/16:1(11Z)/16:1(9Z)/22:0); enzyme: Taz1p (N1NWI7)

Proteins:
Probable 1-acyl-sn-glycerol-3-phosphate acyltransferase (SLC1, YDL052C, P33333); Glycerol-3-phosphate O-acyltransferase 1 (GPT1, YBL011W, P32784); Glycerol-3-phosphate O-acyltransferase 2 (GPT2, YKR067W, P36148); Lysophospholipid acyltransferase (ALE1, YOR175C, Q08548); CDP-diacylglycerol--glycerol-3-phosphate 3-phosphatidyltransferase (PGS1, YCL004W, P25578); Phosphatidate cytidylyltransferase (CDS1, YBR029C, P38221); Cardiolipin synthase (CRD1, YDL142C, Q07560); Lipase 5 (TGL5, YOR081C, Q12043); Lipase 4 (TGL4, YKR089C, P36165); Phosphatidylglycerophosphatase GEP4, mitochondrial (GEP4, YHR100C, P38812); Taz1p (N1NWI7); Cld1p (N1P9W4); Mitochondrial distribution and morphology protein 35 (MDM35, YKL053C-A, O60200); Mitochondrial distribution and morphology protein 10 (MDM10, YAL010C, P18409); Maintenance of mitochondrial morphology protein 1 (MMM1, YLL006W, P41800); Mitochondrial distribution and morphology protein 34 (MDM34, YGL219C, P53083); Phosphatidate cytidylyltransferase, mitochondrial (TAM41, YGR046W, P53230); Protein UPS1, mitochondrial (UPS1, YLR193C, Q05776); Lysophosphatidic acid:oleoyl-CoA acyltransferase 1 (LOA1, YPR139C, Q06508); Mitochondrial distribution and morphology protein 12 (MDM12, YOL009C, Q92328)

Metabolites:
Coenzyme A; Glycerol 3-phosphate; Pyrophosphate; LPA(16:0/0:0); Cytidine triphosphate; Palmityl-CoA; Dihydroxyacetone phosphate; Cytidine monophosphate; NADPH; NADP; hexadec-2-enoyl-CoA; palmitoyl-CoA; hydron; water; phosphate; PA(16:0/16:1(9Z)); CL(16:1(9Z)/16:1(11Z)/16:1(9Z)/22:0); 1-MLCL(0:0/16:0/16:0/16:0); 2-MLCL(16:0/16:0/16:0/0:0); CDP-DG(16:1(9Z)/16:1(11Z)); CDP-DG(16:1(9Z)/22:0); PA(16:1(9Z)/16:1(11Z)); PGP(16:1(9Z)/16:1(11Z)); PG(16:1(9Z)/16:1(11Z)); Glycerone phosphate